One subsystem of UO_31 (SysBioChalmers/EnzymeConstrained_humanModels), a genome-scale metabolic model of Homo sapiens: 622 reactions (part 1 of 3).

- benzo[a]pyrene [extracellular] <-> benzo[a]pyrene [boundary]. HMR_7108, no gene assigned.
- naphthalene [extracellular] <-> naphthalene [boundary]. HMR_7110, no gene assigned.
- trichloroethene [extracellular] <-> trichloroethene [boundary]. HMR_7114, no gene assigned.
- bromobenzene [extracellular] <-> bromobenzene [boundary]. HMR_7116, no gene assigned.
- 7,12-dimethylbenz[a]anthracene [extracellular] <-> 7,12-dimethylbenz[a]anthracene [boundary]. HMR_7118, no gene assigned.
- 4-(n-nitrosomethylamino)-1-(3-pyridyl)-1-butanone [extracellular] <-> 4-(n-nitrosomethylamino)-1-(3-pyridyl)-1-butanone [boundary]. HMR_7120, no gene assigned.
- 1-nitronaphthalene [extracellular] <-> 1-nitronaphthalene [boundary]. HMR_7122, no gene assigned.
- 1,1-dichloroethylene [extracellular] <-> 1,1-dichloroethylene [boundary]. HMR_7124, no gene assigned.
- 1,2-dibromoethane [extracellular] <-> 1,2-dibromoethane [boundary]. HMR_7126, no gene assigned.
- chylomicron [extracellular] <-> chylomicron [boundary]. HMR_9024, no gene assigned.
- propanoate [extracellular] <-> propanoate [boundary]. HMR_9808, no gene assigned.
- butyrate [extracellular] <-> butyrate [boundary]. HMR_9809, no gene assigned.
- valeric acid [extracellular] <-> valeric acid [boundary]. HMR_9810, no gene assigned.
- hexanoic acid [extracellular] <-> hexanoic acid [boundary]. HMR_9811, no gene assigned.
- heptylic acid [extracellular] <-> heptylic acid [boundary]. HMR_9812, no gene assigned.
- octanoic acid [extracellular] <-> octanoic acid [boundary]. HMR_9813, no gene assigned.
- nonanoic acid [extracellular] <-> nonanoic acid [boundary]. HMR_9814, no gene assigned.
- decanoic acid [extracellular] <-> decanoic acid [boundary]. HMR_9815, no gene assigned.
- undecylic acid [extracellular] <-> undecylic acid [boundary]. HMR_9816, no gene assigned.
- NEFA blood pool in [extracellular] <-> NEFA blood pool in [boundary]. HMR_9033, no gene assigned.
- glucose [extracellular] <-> glucose [boundary]. HMR_9034, no gene assigned.
- linoleate [extracellular] <-> linoleate [boundary]. HMR_9035, no gene assigned.
- linolenate [extracellular] <-> linolenate [boundary]. HMR_9036, no gene assigned.
- histidine [extracellular] <-> histidine [boundary]. HMR_9038, no gene assigned.
- isoleucine [extracellular] <-> isoleucine [boundary]. HMR_9039, no gene assigned.
- leucine [extracellular] <-> leucine [boundary]. HMR_9040, no gene assigned.
- lysine [extracellular] <-> lysine [boundary]. HMR_9041, no gene assigned.
- methionine [extracellular] <-> methionine [boundary]. HMR_9042, no gene assigned.
- phenylalanine [extracellular] <-> phenylalanine [boundary]. HMR_9043, no gene assigned.
- threonine [extracellular] <-> threonine [boundary]. HMR_9044, no gene assigned.
- tryptophan [extracellular] <-> tryptophan [boundary]. HMR_9045, no gene assigned.
- valine [extracellular] <-> valine [boundary]. HMR_9046, no gene assigned.
- H2O [extracellular] <-> H2O [boundary]. HMR_9047, no gene assigned.
- O2 [extracellular] <-> O2 [boundary]. HMR_9048, no gene assigned.
- VLDL [extracellular] <-> VLDL [boundary]. HMR_9049, no gene assigned.
- chylomicron remnant [extracellular] <-> chylomicron remnant [boundary]. HMR_9052, no gene assigned.
- VLDL remnant [extracellular] <-> VLDL remnant [boundary]. HMR_9053, no gene assigned.
- LDL remnant [extracellular] <-> LDL remnant [boundary]. HMR_9055, no gene assigned.
- CO2 [extracellular] <-> CO2 [boundary]. HMR_9058, no gene assigned.
- alanine [extracellular] <-> alanine [boundary]. HMR_9061, no gene assigned.
- asparagine [extracellular] <-> asparagine [boundary]. HMR_9062, no gene assigned.
- glutamine [extracellular] <-> glutamine [boundary]. HMR_9063, no gene assigned.
- tyrosine [extracellular] <-> tyrosine [boundary]. HMR_9064, no gene assigned.
- cysteine [extracellular] <-> cysteine [boundary]. HMR_9065, no gene assigned.
- arginine [extracellular] <-> arginine [boundary]. HMR_9066, no gene assigned.
- glycine [extracellular] <-> glycine [boundary]. HMR_9067, no gene assigned.
- proline [extracellular] <-> proline [boundary]. HMR_9068, no gene assigned.
- serine [extracellular] <-> serine [boundary]. HMR_9069, no gene assigned.
- aspartate [extracellular] <-> aspartate [boundary]. HMR_9070, no gene assigned.
- glutamate [extracellular] <-> glutamate [boundary]. HMR_9071, no gene assigned.
- Pi [extracellular] <-> Pi [boundary]. HMR_9072, no gene assigned.
- NH3 [extracellular] <-> NH3 [boundary]. HMR_9073, no gene assigned.
- sulfate [extracellular] <-> sulfate [boundary]. HMR_9074, no gene assigned.
- urate [extracellular] <-> urate [boundary]. HMR_9075, no gene assigned.
- Fe2+ [extracellular] <-> Fe2+ [boundary]. HMR_9076, no gene assigned.
- Na+ [extracellular] <-> Na+ [boundary]. HMR_9077, no gene assigned.
- HCO3- [extracellular] <-> HCO3- [boundary]. HMR_9078, no gene assigned.
- H+ [extracellular] <-> H+ [boundary]. HMR_9079, no gene assigned.
- zinc [extracellular] <-> zinc [boundary]. HMR_9080, no gene assigned.
- K+ [extracellular] <-> K+ [boundary]. HMR_9081, no gene assigned.
- Ca2+ [extracellular] <-> Ca2+ [boundary]. HMR_9082, no gene assigned.
- choline [extracellular] <-> choline [boundary]. HMR_9083, no gene assigned.
- ethanolamine [extracellular] <-> ethanolamine [boundary]. HMR_9084, no gene assigned.
- glycerol [extracellular] <-> glycerol [boundary]. HMR_9085, no gene assigned.
- acetate [extracellular] <-> acetate [boundary]. HMR_9086, no gene assigned.
- ornithine [extracellular] <-> ornithine [boundary]. HMR_9087, no gene assigned.
- 4-aminobutyrate [extracellular] <-> 4-aminobutyrate [boundary]. HMR_9091, no gene assigned.
- dopamine [extracellular] <-> dopamine [boundary]. HMR_9092, no gene assigned.
- noradrenaline [extracellular] <-> noradrenaline [boundary]. HMR_9093, no gene assigned.
- adrenaline [extracellular] <-> adrenaline [boundary]. HMR_9095, no gene assigned.
- Fe3+ [extracellular] <-> Fe3+ [boundary]. HMR_9096, no gene assigned.
- D-aspartate [extracellular] <-> D-aspartate [boundary]. HMR_9097, no gene assigned.
- D-alanine [extracellular] <-> D-alanine [boundary]. HMR_9098, no gene assigned.
- ethanol [extracellular] <-> ethanol [boundary]. HMR_9099, no gene assigned.
- 5-formyl-THF [extracellular] <-> 5-formyl-THF [boundary]. HMR_9100, no gene assigned.
- PNP [extracellular] <-> PNP [boundary]. HMR_9101, no gene assigned.
- H2S [extracellular] <-> H2S [boundary]. HMR_9103, no gene assigned.
- 1-methylnicotinamide [extracellular] <-> 1-methylnicotinamide [boundary]. HMR_9104, no gene assigned.
- thiamin-P [extracellular] <-> thiamin-P [boundary]. HMR_9105, no gene assigned.
- thiamin-PPP [extracellular] <-> thiamin-PPP [boundary]. HMR_9106, no gene assigned.
- heme [extracellular] <-> heme [boundary]. HMR_9107, no gene assigned.
- biotin [extracellular] <-> biotin [boundary]. HMR_9109, no gene assigned.
- biocytin [extracellular] <-> biocytin [boundary]. HMR_9110, no gene assigned.
- heparan sulfate proteoglycan [extracellular] <-> heparan sulfate proteoglycan [boundary]. HMR_9111, no gene assigned.
- keratan sulfate I [extracellular] <-> keratan sulfate I [boundary]. HMR_9113, no gene assigned.
- keratan sulfate I, degradation product 1 [extracellular] <-> keratan sulfate I, degradation product 1 [boundary]. HMR_9114, no gene assigned.
- keratan sulfate II (core 2-linked) [extracellular] <-> keratan sulfate II (core 2-linked) [boundary]. HMR_9115, no gene assigned.
- keratan sulfate II (core 4-linked) [extracellular] <-> keratan sulfate II (core 4-linked) [boundary]. HMR_9116, no gene assigned.
- chondroitin sulfate A (GalNAc4S-GlcA) proteoglycan [extracellular] <-> chondroitin sulfate A (GalNAc4S-GlcA) proteoglycan [boundary]. HMR_9117, no gene assigned.
- chondroitin sulfate B - dermatan sulfate (IdoA2S-GalNAc4S) proteoglycan [extracellular] <-> chondroitin sulfate B - dermatan sulfate (IdoA2S-GalNAc4S) proteoglycan [boundary]. HMR_9118, no gene assigned.
- chondroitin sulfate C (GalNAc6S-GlcA) proteoglycan [extracellular] <-> chondroitin sulfate C (GalNAc6S-GlcA) proteoglycan [boundary]. HMR_9119, no gene assigned.
- chondroitin sulfate D (GlcNAc6S-GlcA2S) proteoglycan [extracellular] <-> chondroitin sulfate D (GlcNAc6S-GlcA2S) proteoglycan [boundary]. HMR_9120, no gene assigned.
- chondroitin sulfate E (GalNAc4,6diS-GlcA) proteoglycan [extracellular] <-> chondroitin sulfate E (GalNAc4,6diS-GlcA) proteoglycan [boundary]. HMR_9121, no gene assigned.
- hyaluronate [extracellular] <-> hyaluronate [boundary]. HMR_9122, no gene assigned.
- hyaluronan biosynthesis, precursor 1 [extracellular] <-> hyaluronan biosynthesis, precursor 1 [boundary]. HMR_9123, no gene assigned.
- de-Fuc form of PA6 [extracellular] <-> de-Fuc form of PA6 [boundary]. HMR_9124, no gene assigned.
- PA6 [extracellular] <-> PA6 [boundary]. HMR_9125, no gene assigned.
- n2m2nmasn [extracellular] <-> n2m2nmasn [boundary]. HMR_9126, no gene assigned.
- estradiol-17beta 3-glucuronide [extracellular] <-> estradiol-17beta 3-glucuronide [boundary]. HMR_9129, no gene assigned.
- acetoacetate [extracellular] <-> acetoacetate [boundary]. HMR_9132, no gene assigned.
- pyruvate [extracellular] <-> pyruvate [boundary]. HMR_9133, no gene assigned.
- (R)-3-hydroxybutanoate [extracellular] <-> (R)-3-hydroxybutanoate [boundary]. HMR_9134, no gene assigned.
- L-lactate [extracellular] <-> L-lactate [boundary]. HMR_9135, no gene assigned.
- D-lactate [extracellular] <-> D-lactate [boundary]. HMR_9136, no gene assigned.
- mannose [extracellular] <-> mannose [boundary]. HMR_9137, no gene assigned.
- fructose [extracellular] <-> fructose [boundary]. HMR_9139, no gene assigned. PMID 9686924.
- galactose [extracellular] <-> galactose [boundary]. HMR_9140, no gene assigned.
- ADP-ribose [extracellular] <-> ADP-ribose [boundary]. HMR_9141, no gene assigned.
- riboflavin [extracellular] <-> riboflavin [boundary]. HMR_9143, no gene assigned.
- pyridoxine [extracellular] <-> pyridoxine [boundary]. HMR_9144, no gene assigned.
- pantothenate [extracellular] <-> pantothenate [boundary]. HMR_9145, no gene assigned.
- folate [extracellular] <-> folate [boundary]. HMR_9146, no gene assigned. PMID 14739191, 14977409, 14998787, 16109384, 16171773, 16750224.
- chloride [extracellular] <-> chloride [boundary]. HMR_9150, no gene assigned.
- alpha-tocopherol [extracellular] <-> alpha-tocopherol [boundary]. HMR_9151, no gene assigned.
- alpha-tocotrienol [extracellular] <-> alpha-tocotrienol [boundary]. HMR_9152, no gene assigned.
- gamma-tocopherol [extracellular] <-> gamma-tocopherol [boundary]. HMR_9153, no gene assigned.
- gamma-tocotrienol [extracellular] <-> gamma-tocotrienol [boundary]. HMR_9154, no gene assigned.
- ITP [extracellular] <-> ITP [boundary]. HMR_9155, no gene assigned.
- dITP [extracellular] <-> dITP [boundary]. HMR_9156, no gene assigned.
- ascorbate [extracellular] <-> ascorbate [boundary]. HMR_9158, no gene assigned.
- thiamin [extracellular] <-> thiamin [boundary]. HMR_9159, no gene assigned. PMID 12488043, 14977409.
- hydrogen-cyanide [extracellular] <-> hydrogen-cyanide [boundary]. HMR_9160, no gene assigned.
- homoserine [extracellular] <-> homoserine [boundary]. HMR_9161, no gene assigned. PMID 12930836, 16288981, 911815, 10049700, 10574970, 11389679, 11557028, 11564694, 12824232, 14574404.
- oxalate [extracellular] <-> oxalate [boundary]. HMR_9165, no gene assigned.
- chitin-component [extracellular] <-> chitin-component [boundary]. HMR_9166, no gene assigned. PMID 17267599.
- lipoic acid [extracellular] <-> lipoic acid [boundary]. HMR_9167, no gene assigned.
- glucosamine [extracellular] <-> glucosamine [boundary]. HMR_9168, no gene assigned. PMID 12750891.
- selenate [extracellular] <-> selenate [boundary]. HMR_9169, no gene assigned.
- 2-acetyl-1-alkyl-sn-glycero-3-phosphocholine [extracellular] <-> 2-acetyl-1-alkyl-sn-glycero-3-phosphocholine [boundary]. HMR_9171, no gene assigned.
- citrulline [extracellular] <-> citrulline [boundary]. HMR_9201, no gene assigned.
- D-xylose [extracellular] <-> D-xylose [boundary]. HMR_9203, no gene assigned.
- glycophosphatidylinositol-(GPI)-anchored-protein-precursor [extracellular] <-> glycophosphatidylinositol-(GPI)-anchored-protein-precursor [boundary]. HMR_9204, no gene assigned.
- 10-formyl-THF [extracellular] <-> 10-formyl-THF [boundary]. HMR_9205, no gene assigned.
- 10-formyl-THF-glu(5) [extracellular] <-> 10-formyl-THF-glu(5) [boundary]. HMR_9206, no gene assigned.
- 10-formyl-THF-glu(6) [extracellular] <-> 10-formyl-THF-glu(6) [boundary]. HMR_9207, no gene assigned.
- 10-formyl-THF-glu(7) [extracellular] <-> 10-formyl-THF-glu(7) [boundary]. HMR_9208, no gene assigned.
- 25-hydroxyvitamin D2 [extracellular] <-> 25-hydroxyvitamin D2 [boundary]. HMR_9214, no gene assigned.
- 2-hydroxybutyrate [extracellular] <-> 2-hydroxybutyrate [boundary]. HMR_9216, no gene assigned.
- 3,4-dihydroxyphenylethyleneglycol [extracellular] <-> 3,4-dihydroxyphenylethyleneglycol [boundary]. HMR_9218, no gene assigned.
- L-dopa [extracellular] <-> L-dopa [boundary]. HMR_9219, no gene assigned.
- cGMP [extracellular] <-> cGMP [boundary]. HMR_9220, no gene assigned.
- 5alpha-dihydrotestosterone-glucuronide [extracellular] <-> 5alpha-dihydrotestosterone-glucuronide [boundary]. HMR_9230, no gene assigned.
- pentaglutamyl-folate(DHF) [extracellular] <-> pentaglutamyl-folate(DHF) [boundary]. HMR_9232, no gene assigned.
- 5-methyl-THF [extracellular] <-> 5-methyl-THF [boundary]. HMR_9234, no gene assigned.
- pentaglutamyl-folate(THF) [extracellular] <-> pentaglutamyl-folate(THF) [boundary]. HMR_9235, no gene assigned.
- hexaglutamyl-folate(DHF) [extracellular] <-> hexaglutamyl-folate(DHF) [boundary]. HMR_9236, no gene assigned.
- hexaglutamyl-folate(THF) [extracellular] <-> hexaglutamyl-folate(THF) [boundary]. HMR_9238, no gene assigned.
- heptaglutamyl-folate(DHF) [extracellular] <-> heptaglutamyl-folate(DHF) [boundary]. HMR_9239, no gene assigned.
- heptaglutamyl-folate(THF) [extracellular] <-> heptaglutamyl-folate(THF) [boundary]. HMR_9240, no gene assigned.
- acetone [extracellular] <-> acetone [boundary]. HMR_9243, no gene assigned.
- acetylcholine [extracellular] <-> acetylcholine [boundary]. HMR_9247, no gene assigned.
- adenine [extracellular] <-> adenine [boundary]. HMR_9253, no gene assigned.
- adenosine [extracellular] <-> adenosine [boundary]. HMR_9254, no gene assigned.
- ADP [extracellular] <-> ADP [boundary]. HMR_9255, no gene assigned.
- ADP-ribose-2-phosphate [extracellular] <-> ADP-ribose-2-phosphate [boundary]. HMR_9256, no gene assigned.
- 1-alkyl-2-lysoglycerol-3-phosphocholine [extracellular] <-> 1-alkyl-2-lysoglycerol-3-phosphocholine [boundary]. HMR_9258, no gene assigned.
- AKG [extracellular] <-> AKG [boundary]. HMR_9259, no gene assigned.
- beta-alanine [extracellular] <-> beta-alanine [boundary]. HMR_9260, no gene assigned.
- AMP [extracellular] <-> AMP [boundary]. HMR_9262, no gene assigned.
- androsterone-glucuronide [extracellular] <-> androsterone-glucuronide [boundary]. HMR_9264, no gene assigned.
- 20alpha-hydroxy-4-pregnen-3-one [extracellular] <-> 20alpha-hydroxy-4-pregnen-3-one [boundary]. HMR_9268, no gene assigned.
- aquacob(III)alamin [extracellular] <-> aquacob(III)alamin [boundary]. HMR_9269, no gene assigned.
- L-arabinose [extracellular] <-> L-arabinose [boundary]. HMR_9270, no gene assigned.
- bilirubin-bisglucuronoside [extracellular] <-> bilirubin-bisglucuronoside [boundary]. HMR_9271, no gene assigned.
- bilirubin-monoglucuronoside [extracellular] <-> bilirubin-monoglucuronoside [boundary]. HMR_9272, no gene assigned.
- cAMP [extracellular] <-> cAMP [boundary]. HMR_9275, no gene assigned.
- cys-gly [extracellular] <-> cys-gly [boundary]. HMR_9279, no gene assigned.
- cholate [extracellular] <-> cholate [boundary]. HMR_9280, no gene assigned.
- glycocholate [extracellular] <-> glycocholate [boundary]. HMR_9281, no gene assigned.
- taurocholate [extracellular] <-> taurocholate [boundary]. HMR_9282, no gene assigned.
- glycochenodeoxycholate [extracellular] <-> glycochenodeoxycholate [boundary]. HMR_9283, no gene assigned.
- taurochenodeoxycholate [extracellular] <-> taurochenodeoxycholate [boundary]. HMR_9284, no gene assigned.
- cholesterol [extracellular] <-> cholesterol [boundary]. HMR_9285, no gene assigned.
- citrate [extracellular] <-> citrate [boundary]. HMR_9286, no gene assigned.
- CMP [extracellular] <-> CMP [boundary]. HMR_9287, no gene assigned.
- creatine [extracellular] <-> creatine [boundary]. HMR_9290, no gene assigned.
- cytosine [extracellular] <-> cytosine [boundary]. HMR_9291, no gene assigned.
- L-carnitine [extracellular] <-> L-carnitine [boundary]. HMR_9292, no gene assigned.
- cytidine [extracellular] <-> cytidine [boundary]. HMR_9295, no gene assigned.
- deoxycytidine [extracellular] <-> deoxycytidine [boundary]. HMR_9296, no gene assigned.
- deoxyadenosine [extracellular] <-> deoxyadenosine [boundary]. HMR_9297, no gene assigned.
- deoxyguanosine [extracellular] <-> deoxyguanosine [boundary]. HMR_9300, no gene assigned.
- dehydroascorbic acid [extracellular] <-> dehydroascorbic acid [boundary]. HMR_9301, no gene assigned.
- dihydrofolate [extracellular] <-> dihydrofolate [boundary]. HMR_9303, no gene assigned.
- digalactosylceramidesulfate [extracellular] <-> digalactosylceramidesulfate [boundary]. HMR_9304, no gene assigned.
- deoxyinosine [extracellular] <-> deoxyinosine [boundary]. HMR_9305, no gene assigned.
- deoxyuridine [extracellular] <-> deoxyuridine [boundary]. HMR_9310, no gene assigned.
- aflatoxin B1-exo-8,9-epoxide [extracellular] <-> aflatoxin B1-exo-8,9-epoxide [boundary]. HMR_9311, no gene assigned.
- 16-glucuronide-estriol [extracellular] <-> 16-glucuronide-estriol [boundary]. HMR_9315, no gene assigned.
- estrone-glucuronide [extracellular] <-> estrone-glucuronide [boundary]. HMR_9316, no gene assigned.
- estrone 3-sulfate [extracellular] <-> estrone 3-sulfate [boundary]. HMR_9317, no gene assigned.
- formate [extracellular] <-> formate [boundary]. HMR_9318, no gene assigned.
- 6-deoxy-L-galactose [extracellular] <-> 6-deoxy-L-galactose [boundary]. HMR_9330, no gene assigned.
- (5-L-glutamyl)-L-amino acid [extracellular] <-> (5-L-glutamyl)-L-amino acid [boundary]. HMR_9338, no gene assigned.
- GDP [extracellular] <-> GDP [boundary]. HMR_9340, no gene assigned.
- GMP [extracellular] <-> GMP [boundary]. HMR_9343, no gene assigned.
- GQ1b [extracellular] <-> GQ1b [boundary]. HMR_9346, no gene assigned.
- guanosine [extracellular] <-> guanosine [boundary]. HMR_9348, no gene assigned.
- GSSG [extracellular] <-> GSSG [boundary]. HMR_9350, no gene assigned.
- GSH [extracellular] <-> GSH [boundary]. HMR_9351, no gene assigned.
- GTP [extracellular] <-> GTP [boundary]. HMR_9352, no gene assigned.
- guanine [extracellular] <-> guanine [boundary]. HMR_9353, no gene assigned.
- H2O2 [extracellular] <-> H2O2 [boundary]. HMR_9354, no gene assigned.
- hypoxanthine [extracellular] <-> hypoxanthine [boundary]. HMR_9358, no gene assigned.
- IDP [extracellular] <-> IDP [boundary]. HMR_9359, no gene assigned.
- IMP [extracellular] <-> IMP [boundary]. HMR_9360, no gene assigned.
- inositol [extracellular] <-> inositol [boundary]. HMR_9361, no gene assigned.
- inosine [extracellular] <-> inosine [boundary]. HMR_9362, no gene assigned.
- cystine [extracellular] <-> cystine [boundary]. HMR_9363, no gene assigned.
- leukotriene C4 [extracellular] <-> leukotriene C4 [boundary]. HMR_9366, no gene assigned.
- LTD4 [extracellular] <-> LTD4 [boundary]. HMR_9367, no gene assigned.
- maltose [extracellular] <-> maltose [boundary]. HMR_9370, no gene assigned.
- maltotriose [extracellular] <-> maltotriose [boundary]. HMR_9371, no gene assigned.
- methanol [extracellular] <-> methanol [boundary]. HMR_9372, no gene assigned.
- NAD+ [extracellular] <-> NAD+ [boundary]. HMR_9376, no gene assigned.
- NADP+ [extracellular] <-> NADP+ [boundary]. HMR_9377, no gene assigned.
- nicotinamide [extracellular] <-> nicotinamide [boundary]. HMR_9378, no gene assigned.
- O2- [extracellular] <-> O2- [boundary]. HMR_9383, no gene assigned.
- hydroxide [extracellular] <-> hydroxide [boundary]. HMR_9386, no gene assigned.
- D-proline [extracellular] <-> D-proline [boundary]. HMR_9394, no gene assigned.
- prostaglandin E1 [extracellular] <-> prostaglandin E1 [boundary]. HMR_9396, no gene assigned.
- prostaglandin E2 [extracellular] <-> prostaglandin E2 [boundary]. HMR_9397, no gene assigned.
- prostaglandin F2alpha [extracellular] <-> prostaglandin F2alpha [boundary]. HMR_9398, no gene assigned.
- pyridoxamine [extracellular] <-> pyridoxamine [boundary]. HMR_9399, no gene assigned.
- retinoate [extracellular] <-> retinoate [boundary]. HMR_9404, no gene assigned.
- sphingosine-1-phosphate [extracellular] <-> sphingosine-1-phosphate [boundary]. HMR_9411, no gene assigned.
- serotonin [extracellular] <-> serotonin [boundary]. HMR_9412, no gene assigned.
- sucrose [extracellular] <-> sucrose [boundary]. HMR_9416, no gene assigned.
- taurine [extracellular] <-> taurine [boundary]. HMR_9418, no gene assigned.
- THF [extracellular] <-> THF [boundary]. HMR_9421, no gene assigned.
- thymine [extracellular] <-> thymine [boundary]. HMR_9422, no gene assigned.
- thymidine [extracellular] <-> thymidine [boundary]. HMR_9423, no gene assigned.
- thyroxine [extracellular] <-> thyroxine [boundary]. HMR_9424, no gene assigned.
- trehalose [extracellular] <-> trehalose [boundary]. HMR_9426, no gene assigned.
- triiodothyronine [extracellular] <-> triiodothyronine [boundary]. HMR_9427, no gene assigned.
- testosterone glucuronide [extracellular] <-> testosterone glucuronide [boundary]. HMR_9430, no gene assigned.
- UDP [extracellular] <-> UDP [boundary]. HMR_9435, no gene assigned.
- UMP [extracellular] <-> UMP [boundary]. HMR_9436, no gene assigned.
- uracil [extracellular] <-> uracil [boundary]. HMR_9437, no gene assigned.
- urea [extracellular] <-> urea [boundary]. HMR_9438, no gene assigned.
- uridine [extracellular] <-> uridine [boundary]. HMR_9439, no gene assigned.
- UTP [extracellular] <-> UTP [boundary]. HMR_9440, no gene assigned.
- 16-hydroxyhexadecanoic acid [extracellular] <-> 16-hydroxyhexadecanoic acid [boundary]. HMR_9445, no gene assigned.
- galactosylglycerol [extracellular] <-> galactosylglycerol [boundary]. HMR_9447, no gene assigned.
- maltodecaose [extracellular] <-> maltodecaose [boundary]. HMR_9448, no gene assigned.
- XTP [extracellular] <-> XTP [boundary]. HMR_9450, no gene assigned.
- etiocholanolone [extracellular] <-> etiocholanolone [boundary]. HMR_9453, no gene assigned.
- ADP-glucose [extracellular] <-> ADP-glucose [boundary]. HMR_9456, no gene assigned.
- ADP-mannose [extracellular] <-> ADP-mannose [boundary]. HMR_9457, no gene assigned.
- D-ribulose [extracellular] <-> D-ribulose [boundary]. HMR_9458, no gene assigned.
- hyodeoxycholate [extracellular] <-> hyodeoxycholate [boundary]. HMR_9462, no gene assigned.
- 4-nitrophenyl-phosphate [extracellular] <-> 4-nitrophenyl-phosphate [boundary]. HMR_9682, no gene assigned.
- 5-L-gamma-glutamyl [extracellular] <-> 5-L-gamma-glutamyl [boundary]. HMR_9683, no gene assigned.
- D-glucitol [extracellular] <-> D-glucitol [boundary]. HMR_9685, no gene assigned.
- coproporphyrin III [extracellular] <-> coproporphyrin III [boundary]. HMR_9702, no gene assigned.
- spermine [extracellular] <-> spermine [boundary]. HMR_9715, no gene assigned.
- adrenic acid [extracellular] <-> adrenic acid [boundary]. Exchange of Adrenic Acid, no gene assigned.
- eicosanoate [extracellular] <-> eicosanoate [boundary]. Exchange of Arachidate, no gene assigned.
- arachidonate [extracellular] <-> arachidonate [boundary]. Exchange of Nc20:4, no gene assigned.
- ATP [extracellular] <-> ATP [boundary]. Exchange of ATP, no gene assigned.
- DPA [extracellular] <-> DPA [boundary]. Exchange of Clupanodonic Acid (Docosapentaenoic (N-3)), no gene assigned.
- DHA [extracellular] <-> DHA [boundary]. Exchange of Nc22:6, no gene assigned.
- (4Z,7Z,10Z,13Z,16Z)-DPA [extracellular] <-> (4Z,7Z,10Z,13Z,16Z)-DPA [boundary]. Exchange of Docosa-4, 7, 10, 13, 16-Pentaenoic Acid (N-6), no gene assigned.
- dihomo-gamma-linolenate [extracellular] <-> dihomo-gamma-linolenate [boundary]. Exchange of Dihomo-Gamma-Linolenic Acid (N-6), no gene assigned.
- omega-3-arachidonic acid [extracellular] <-> omega-3-arachidonic acid [boundary]. Exchange of Eicosatetranoic Acid, no gene assigned.
- elaidate [extracellular] <-> elaidate [boundary]. Exchange of Elaidic Acid, no gene assigned.
- glycogenin G4G7 [extracellular] <-> glycogenin G4G7 [boundary]. Exchange of Glycogen, Structure 2 (Glycogenin-1, 6-{7[1, 4-Glc], 4[1, 4-Glc]}), no gene assigned.
- Glycogen, Structure 4 (Glycogenin-1,6-{2[1,4-Glc], [1,4-Glc]}) [extracellular] <-> Glycogen, Structure 4 (Glycogenin-1,6-{2[1,4-Glc], [1,4-Glc]}) [boundary]. Exchange of Glycogen, Structure 4 (Glycogenin-1, 6-{2[1, 4-Glc], [1, 4-Glc]}), no gene assigned.
- palmitate [extracellular] <-> palmitate [boundary]. Exchange of Hexadecanoate (N-C16:0), no gene assigned.
- palmitolate [extracellular] <-> palmitolate [boundary]. Exchange of Hexadecenoate (N-C16:1), no gene assigned.
- cerotic acid [extracellular] <-> cerotic acid [boundary]. Exchange of Hexacosanoate (N-C26:0), no gene assigned.
- histamine [extracellular] <-> histamine [boundary]. Exchange of Histamine, no gene assigned.
- margaric acid [extracellular] <-> margaric acid [boundary]. Exchange of Heptadecanoate, no gene assigned.
- lignocerate [extracellular] <-> lignocerate [boundary]. Exchange of Lignoceric Acid, no gene assigned.
- (6Z,9Z)-octadecadienoic acid [extracellular] <-> (6Z,9Z)-octadecadienoic acid [boundary]. Exchange of Linoelaidic Acid, no gene assigned.
- gamma-linolenate [extracellular] <-> gamma-linolenate [boundary]. Exchange of Gamma-Linolenic Acid, no gene assigned.
- 2-lysolecithin pool [extracellular] <-> 2-lysolecithin pool [boundary]. Exchange of Lysophosphatidylcholine, no gene assigned.

Subsystem: Exchange/demand reactions